Pathway: Metabolic pathways - Nocardioides anomalus (part 7 of 8)
KEGG pathway nano01100
Organism: Nocardioides anomalus (Prokaryotes > Bacteria > Actinomycetota > Nocardioides)
The steps and any description are KEGG's general ones. This genome's genes are matched to them by orthology.
Only part of this genome's gene assignments is listed here.

## Further reactions
UDP-N-acetylmuramoyl-L-alanyl-gamma-D-glutamyl-meso-2,6-diaminopimelate <=> UDP-N-acetylmuramoyl-L-alanyl-D-glutamyl-6-carboxy-L-lysyl-D-alanyl-D-alanine. ATP + UDP-N-acetylmuramoyl-L-alanyl-gamma-D-glutamyl-meso-2,6-diaminopimelate + D-Alanyl-D-alanine <=> ADP + Orthophosphate + UDP-N-acetylmuramoyl-L-alanyl-D-glutamyl-6-carboxy-L-lysyl-D-alanyl-D-alanine (R04617, EC 6.3.2.10). Catalysed by UDP-N-acetylmuramoyl-tripeptide--D-alanyl-D-alanine ligase: murF (G5V58_05640).
UDP-N-acetylmuramoyl-L-alanyl-D-glutamyl-6-carboxy-L-lysyl-D-alanyl-D-alanine <=> Undecaprenyl-diphospho-N-acetylmuramoyl-L-alanyl-D-glutamyl-meso-2,6-diaminopimeloyl-D-alanyl-D-alanine. UDP-N-acetylmuramoyl-L-alanyl-D-glutamyl-6-carboxy-L-lysyl-D-alanyl-D-alanine + di-trans,poly-cis-Undecaprenyl phosphate <=> UMP + Undecaprenyl-diphospho-N-acetylmuramoyl-L-alanyl-D-glutamyl-meso-2,6-diaminopimeloyl-D-alanyl-D-alanine (R05630, EC 2.7.8.13). Catalysed by phospho-N-acetylmuramoyl-pentapeptide-transferase: G5V58_07175.
Undecaprenyl-diphospho-N-acetylmuramoyl-L-alanyl-D-glutamyl-meso-2,6-diaminopimeloyl-D-alanyl-D-alanine <=> Undecaprenyl-diphospho-N-acetylmuramoyl-(N-acetylglucosamine)-L-alanyl-D-glutamyl-meso-2,6-diaminopimeloyl-D-alanyl-D-alanine. Undecaprenyl-diphospho-N-acetylmuramoyl-L-alanyl-D-glutamyl-meso-2,6-diaminopimeloyl-D-alanyl-D-alanine + UDP-N-acetyl-alpha-D-glucosamine <=> Undecaprenyl-diphospho-N-acetylmuramoyl-(N-acetylglucosamine)-L-alanyl-D-glutamyl-meso-2,6-diaminopimeloyl-D-alanyl-D-alanine + UDP (R05032, EC 2.4.1.227). Catalysed by UDP-N-acetylglucosamine--N-acetylmuramyl-(pentapeptide) pyrophosphoryl-undecaprenol N-acetylglucosamine transferase: murG (G5V58_07190).
Sucrose <=> D-Glucose + D-Fructose. Sucrose + H2O <=> D-Fructose + D-Glucose (R00801, EC 3.2.1.20). Catalysed by alpha-glucosidase: G5V58_00465.
alpha,alpha-Trehalose <=> D-Glucose. alpha,alpha-Trehalose + Orthophosphate <=> D-Glucose + beta-D-Glucose 1-phosphate (R02727, EC 2.4.1.64). Catalysed by alpha,alpha-trehalose phosphorylase: G5V58_19385.
UDP-glucose <=> alpha,alpha'-Trehalose 6-phosphate. UDP-glucose + alpha-D-Glucose 6-phosphate <=> UDP + alpha,alpha'-Trehalose 6-phosphate (R02737, EC 2.4.1.15). Catalysed by trehalose 6-phosphate synthase: G5V58_18620.
alpha,alpha'-Trehalose 6-phosphate <=> alpha,alpha-Trehalose. alpha,alpha'-Trehalose 6-phosphate + H2O <=> alpha,alpha-Trehalose + Orthophosphate (R02778, EC 3.1.3.12). Catalysed by trehalose 6-phosphate phosphatase: otsB (G5V58_18580).
Cellobiose <=> D-Glucose. Cellobiose + H2O <=> 2 D-Glucose (R00306, EC 3.2.1.21). Catalysed by beta-glucosidase: G5V58_01750, G5V58_05825; beta-glucosidase: G5V58_18485, G5V58_22225.
Cellulose <=> Cellodextrin. Cellulose + H2O <=> Cellulose + Cellodextrin (R11307, EC 3.2.1.4). Catalysed by endoglucanase: G5V58_02545, G5V58_04505, G5V58_23985.
Cellodextrin <=> Cellobiose. Cellodextrin + (n-2) H2O <=> (n-2) D-Glucose + Cellobiose (R02887, EC 3.2.1.21). Catalysed by beta-glucosidase: G5V58_01750, G5V58_05825; beta-glucosidase: G5V58_18485, G5V58_22225.
Cellodextrin <=> Cellobiose (R11308, EC 3.2.1.4). Catalysed by endoglucanase: G5V58_02545, G5V58_04505, G5V58_23985.
beta-D-Glucoside <=> D-Glucose. beta-D-Glucoside + H2O <=> D-Glucose + ROH (R03527, EC 3.2.1.21). Catalysed by beta-glucosidase: G5V58_01750, G5V58_05825; beta-glucosidase: G5V58_18485, G5V58_22225.
D-Glucuronolactone <=> D-Glucarate. D-Glucuronolactone + NAD+ + 2 H2O <=> D-Glucarate + NADH + H+ (R02957, EC 1.2.1.3). Catalysed by aldehyde dehydrogenase (NAD+): G5V58_02705, G5V58_09245, G5V58_16190.
O-Succinyl-L-homoserine <=> 2-Oxobutanoate. O-Succinyl-L-homoserine + H2O <=> 2-Oxobutanoate + Succinate + Ammonia (R00999, EC 2.5.1.48). Catalysed by cystathionine gamma-synthase: G5V58_05635, G5V58_17560.
O-Succinyl-L-homoserine <=> L-Homocysteine. O-Succinyl-L-homoserine + Hydrogen sulfide <=> L-Homocysteine + Succinate (R01288, EC 2.5.1.48). Catalysed by cystathionine gamma-synthase: G5V58_05635, G5V58_17560.
Indole-3-acetaldehyde <=> Indole-3-acetate. Indole-3-acetaldehyde + NAD+ + H2O <=> Indole-3-acetate + NADH + H+ (R02678, EC 1.2.1.3). Catalysed by aldehyde dehydrogenase (NAD+): G5V58_02705, G5V58_09245, G5V58_16190.
(Indol-3-yl)acetamide <=> Indole-3-acetate. (Indol-3-yl)acetamide + H2O <=> Indole-3-acetate + Ammonia (R03096, EC 3.5.1.4). Catalysed by amidase: G5V58_00075, G5V58_05440, G5V58_11535, G5V58_15365, G5V58_23995.
Phenylacetyl-CoA <=> Phenylacetic acid. Phenylacetyl-CoA + H2O <=> Phenylacetic acid + CoA (R09840, EC 3.1.2.-). Catalysed by acyl-CoA thioesterase: paaI (G5V58_02805).
3-Oxoadipyl-CoA <=> 3-Oxoadipate. Succinyl-CoA + 3-Oxoadipate <=> Succinate + 3-Oxoadipyl-CoA (R02990, EC 2.8.3.6). Catalysed by 3-oxoadipate CoA-transferase, beta subunit: G5V58_03930.
3-Oxoadipate <=> 2-Maleylacetate. 3-Oxoadipate + NAD+ <=> 2-Maleylacetate + NADH + H+ (R02988, EC 1.3.1.32). Catalysed by maleylacetate reductase: G5V58_19735.
3-Oxoadipate <=> 2-Maleylacetate. 3-Oxoadipate + NADP+ <=> 2-Maleylacetate + NADPH + H+ (R02989, EC 1.3.1.32). Catalysed by maleylacetate reductase: G5V58_19735.
L-Formylkynurenine <=> Formylanthranilate. L-Formylkynurenine + H2O <=> Formylanthranilate + L-Alanine (R03936, EC 3.7.1.3). Catalysed by kynureninase: G5V58_05250.
Anthranilate <=> L-Kynurenine. L-Kynurenine + H2O <=> Anthranilate + L-Alanine (R00987, EC 3.7.1.3). Catalysed by kynureninase: G5V58_05250.
3-Hydroxyanthranilate <=> Cinnavalininate. 2 3-Hydroxyanthranilate + 4 Oxygen <=> Cinnavalininate + 2 Superoxide + 2 Hydrogen peroxide + 2 H+ (R02670, EC 1.11.1.21, 1.11.1.6). Catalysed by catalase: G5V58_03590, G5V58_11770; catalase-peroxidase: katG.
Nicotinate D-ribonucleotide <=> Nicotinate. Nicotinate D-ribonucleotide + Diphosphate + ADP + Orthophosphate <=> Nicotinate + 5-Phospho-alpha-D-ribose 1-diphosphate + ATP + H2O + H+ (R01724, EC 6.3.4.21). Catalysed by nicotinate phosphoribosyltransferase: G5V58_03415.
Nicotinate <=> Nicotinamide. Nicotinamide + H2O <=> Nicotinate + Ammonia (R01268, EC 3.5.1.19). Catalysed by nicotinamidase/pyrazinamidase: G5V58_03405.
Nicotinate D-ribonucleotide <=> Deamino-NAD+. Deamino-NAD+ + H2O <=> AMP + Nicotinate D-ribonucleotide (R03004, EC 3.6.1.22). Catalysed by NAD+ diphosphatase: nudC (G5V58_15205).
Nicotinate D-ribonucleotide <=> Nicotinate D-ribonucleoside. Nicotinate D-ribonucleotide + H2O <=> Nicotinate D-ribonucleoside + Orthophosphate (R03346, EC 3.1.3.5). Catalysed by 5'-nucleotidase: G5V58_11485, G5V58_13205; 5'-nucleotidase: G5V58_08500.
Nicotinate D-ribonucleoside <=> Nicotinate. Nicotinate D-ribonucleoside + Orthophosphate <=> Nicotinate + alpha-D-Ribose 1-phosphate + H+ (R02295, EC 2.4.2.1). Catalysed by purine-nucleoside phosphorylase: G5V58_16125; purine-nucleoside phosphorylase: deoD.
NAD+ <=> NADP+. ATP + NAD+ <=> ADP + NADP+ (R00104, EC 2.7.1.23). Catalysed by NAD+ kinase: G5V58_12135.
NAD+ <=> Nicotinamide. NAD+ + Histone N6-acetyl-L-lysine + H2O <=> Nicotinamide + Histone-L-lysine + O-Acetyl-ADP-ribose + H+ (R10633, EC 2.3.1.286). Catalysed by NAD-dependent protein deacetylase/lipoamidase: G5V58_21455.
NAD+ <=> Nicotinamide. NAD+ + Protein N6-acetyl-L-lysine + H2O <=> Nicotinamide + Protein lysine + O-Acetyl-ADP-ribose + H+ (R10634, EC 2.3.1.286). Catalysed by NAD-dependent protein deacetylase/lipoamidase: G5V58_21455.
NAD+ <=> NADP+. NADPH + NAD+ + H+ <=> NADP+ + NADH + H+ (R13176, EC 7.1.1.1). Catalysed by proton-translocating NAD(P)+ transhydrogenase subunit alpha: G5V58_21385, G5V58_21390; proton-translocating NAD(P)+ transhydrogenase subunit beta: G5V58_21380.
dGDP <=> dGTP. dGTP + Pyruvate <=> dGDP + Phosphoenolpyruvate (R01858, EC 2.7.1.40). Catalysed by pyruvate kinase: pyk.
dGDP <=> dGMP. ATP + dGMP <=> ADP + dGDP (R02090, EC 2.7.4.8). Catalysed by guanylate kinase: gmk.
dCDP <=> dCMP. ATP + dCMP <=> ADP + dCDP (R01665, EC 2.7.4.25). Catalysed by CMP/dCMP kinase: G5V58_12030.
Links Enzyme N6-(lipoyl)lysine + 4-Methyl-2-oxopentanoate and [Dihydrolipoyllysine-residue (2-methylpropanoyl)transferase] S-(3-methylbutanoyl)dihydrolipoyllysine. 4-Methyl-2-oxopentanoate + Enzyme N6-(lipoyl)lysine <=> [Dihydrolipoyllysine-residue (2-methylpropanoyl)transferase] S-(3-methylbutanoyl)dihydrolipoyllysine + CO2 (R01702, EC 1.2.4.4). Catalysed by 2-oxoisovalerate dehydrogenase E1 component subunit alpha: pdhA; 2-oxoisovalerate dehydrogenase E1 component subunit beta: G5V58_23810.
1,4-beta-D-Mannan <=> D-Mannose. 1,4-beta-D-Mannan + (n-1) H2O <=> n D-Mannose (R01332, EC 3.2.1.78). Catalysed by mannan endo-1,4-beta-mannosidase: G5V58_11805, G5V58_11820, G5V58_11825.
L-Alanine <=> Pyruvate. L-Alanine + NAD+ + H2O <=> Pyruvate + Ammonia + NADH + H+ (R00396, EC 1.4.1.1). Catalysed by alanine dehydrogenase: ald (G5V58_03905), ald (G5V58_12100).
L-Alanine <=> D-Alanine (R00401, EC 5.1.1.1). Catalysed by alanine racemase: alr (G5V58_02575), alr (G5V58_22160).
Formate <=> CO2. Formate + NAD+ <=> H+ + CO2 + NADH (R00519, EC 1.17.1.9). Catalysed by formate dehydrogenase major subunit: G5V58_08555, G5V58_08560; formate dehydrogenase iron-sulfur subunit: G5V58_08565; formate dehydrogenase subunit gamma: G5V58_01560.
L-Citrulline <=> L-Arginine. L-Arginine + H2O <=> L-Citrulline + Ammonia (R00552, EC 3.5.3.6). Catalysed by arginine deiminase: G5V58_23530.
4-Guanidinobutanamide <=> 4-Guanidinobutanoate. 4-Guanidinobutanamide + H2O <=> 4-Guanidinobutanoate + Ammonia (R03180, EC 3.5.1.4). Catalysed by amidase: G5V58_00075, G5V58_05440, G5V58_11535, G5V58_15365, G5V58_23995.
D-Arginine <=> 5-Guanidino-2-oxopentanoate. D-Arginine + H2O + Oxygen <=> 5-Guanidino-2-oxopentanoate + Ammonia + Hydrogen peroxide (R02923, EC 1.4.3.3). Catalysed by D-amino-acid oxidase: G5V58_14495.
Indole <=> L-Tryptophan. L-Serine + Indole <=> L-Tryptophan + H2O (R00674, EC 4.2.1.20). Catalysed by tryptophan synthase alpha chain: G5V58_07380; tryptophan synthase beta chain: trpB.
Pyridoxal phosphate <=> Pyridoxamine phosphate. Pyridoxamine phosphate + H2O + Oxygen <=> Pyridoxal phosphate + Ammonia + Hydrogen peroxide (R00277, EC 1.4.3.5). Catalysed by pyridoxamine 5'-phosphate oxidase: pdxH.
Pyridoxamine phosphate <=> Pyridoxamine. ATP + Pyridoxamine <=> ADP + Pyridoxamine phosphate (R02493, EC 2.7.1.35). Catalysed by pyridoxine kinase: pdxY.
D-Gluconic acid <=> 6-Phospho-D-gluconate. ATP + D-Gluconic acid <=> ADP + 6-Phospho-D-gluconate (R01737, EC 2.7.1.12). Catalysed by gluconokinase: G5V58_01120.
Tryptamine <=> Indole-3-acetaldehyde. Tryptamine + H2O + Oxygen <=> Indole-3-acetaldehyde + Ammonia + Hydrogen peroxide (R02173, EC 1.4.3.4). Catalysed by monoamine oxidase: G5V58_18670.
Androstenedione <=> Androsta-1,4-diene-3,17-dione. Androstenedione + Acceptor <=> Androsta-1,4-diene-3,17-dione + Reduced acceptor (R09884, EC 1.3.99.4). Catalysed by 3-oxosteroid 1-dehydrogenase: G5V58_01325, G5V58_09730.
Androsta-1,4-diene-3,17-dione <=> 9alpha-Hydroxyandrosta-1,4-diene-3,17-dione. Androsta-1,4-diene-3,17-dione + 2 Reduced ferredoxin + 2 H+ + Oxygen <=> 9alpha-Hydroxyandrosta-1,4-diene-3,17-dione + 2 Oxidized ferredoxin + H2O (R09860, EC 1.14.15.30). Catalysed by 3-ketosteroid 9alpha-monooxygenase subunit A: G5V58_10115; 3-ketosteroid 9alpha-monooxygenase subunit B: G5V58_10125.
3-Hydroxy-9,10-secoandrosta-1,3,5(10)-triene-9,17-dione <=> 3,4-Dihydroxy-9,10-secoandrosta-1,3,5(10)-triene-9,17-dione. 3-Hydroxy-9,10-secoandrosta-1,3,5(10)-triene-9,17-dione + Reduced FMN + Oxygen <=> 3,4-Dihydroxy-9,10-secoandrosta-1,3,5(10)-triene-9,17-dione + FMN + H2O (R09819, EC 1.14.14.12). Catalysed by 3-hydroxy-9,10-secoandrosta-1,3,5(10)-triene-9,17-dione monooxygenase: G5V58_09760.
3,4-Dihydroxy-9,10-secoandrosta-1,3,5(10)-triene-9,17-dione <=> 3-Hydroxy-5,9,17-trioxo-4,5:9,10-disecoandrosta-1(10),2-dien-4-oate. 3,4-Dihydroxy-9,10-secoandrosta-1,3,5(10)-triene-9,17-dione + Oxygen <=> 3-Hydroxy-5,9,17-trioxo-4,5:9,10-disecoandrosta-1(10),2-dien-4-oate (R04597, EC 1.13.11.25). Catalysed by 3,4-dihydroxy-9,10-secoandrosta-1,3,5(10)-triene-9,17-dione 4,5-dioxygenase: G5V58_09770.
3-Hydroxy-5,9,17-trioxo-4,5:9,10-disecoandrosta-1(10),2-dien-4-oate <=> 3-[(3aS,4S,7aS)-7a-Methyl-1,5-dioxo-octahydro-1H-inden-4-yl]propanoate. 3-Hydroxy-5,9,17-trioxo-4,5:9,10-disecoandrosta-1(10),2-dien-4-oate + H2O <=> 3-[(3aS,4S,7aS)-7a-Methyl-1,5-dioxo-octahydro-1H-inden-4-yl]propanoate + (2Z,4Z)-2-Hydroxyhexa-2,4-dienoate (R09883, EC 3.7.1.17). Catalysed by 4,5:9,10-diseco-3-hydroxy-5,9,17-trioxoandrosta-1(10),2-diene-4-oate hydrolase: G5V58_09765.
3-[(3aS,4S,7aS)-7a-Methyl-1,5-dioxo-octahydro-1H-inden-4-yl]propanoate <=> 3-[(3aS,4S,7aS)-7a-Methyl-1,5-dioxo-octahydro-1H-inden-4-yl]propanoyl-CoA. ATP + 3-[(3aS,4S,7aS)-7a-Methyl-1,5-dioxo-octahydro-1H-inden-4-yl]propanoate + CoA <=> AMP + Diphosphate + 3-[(3aS,4S,7aS)-7a-Methyl-1,5-dioxo-octahydro-1H-inden-4-yl]propanoyl-CoA (R10769, EC 6.2.1.41). Catalysed by HIP---CoA ligase: G5V58_09820.
5-Methylbarbiturate <=> 3-Oxo-3-ureidoisobutyrate. 5-Methylbarbiturate + H2O <=> 3-Oxo-3-ureidoisobutyrate (R10777, EC 3.5.2.1). Catalysed by barbiturase: G5V58_15295.
Thymine <=> Thymidine. Thymidine + Orthophosphate <=> Thymine + 2-Deoxy-D-ribose 1-phosphate (R01570, EC 2.4.2.4). Catalysed by thymidine phosphorylase: G5V58_16245.
Thymidine <=> dTMP. ATP + Thymidine <=> ADP + dTMP (R01567, EC 2.7.1.21). Catalysed by thymidine kinase: G5V58_08825.
Thymidine <=> dTMP. dTMP + H2O <=> Thymidine + Orthophosphate (R01569, EC 3.1.3.5). Catalysed by 5'-nucleotidase: G5V58_11485, G5V58_13205; 5'-nucleotidase: G5V58_08500.
7,8-Diaminononanoate <=> 8-Amino-7-(carboxyamino)nonanoate. 7,8-Diaminononanoate + CO2 <=> 8-Amino-7-(carboxyamino)nonanoate (R12933, EC 6.3.3.3). Catalysed by dethiobiotin synthetase: bioD.
Pimeloyl-CoA <=> 6-Carboxyhex-2-enoyl-CoA. Pimeloyl-CoA + NAD+ <=> 6-Carboxyhex-2-enoyl-CoA + NADH + H+ (R05311, EC 1.3.1.62). Catalysed by pimeloyl-CoA dehydrogenase large subunit: G5V58_02370; pimeloyl-CoA dehydrogenase small subunit: G5V58_02365.
3-Oxopimeloyl-CoA <=> Glutaryl-CoA. 3-Oxopimeloyl-CoA + CoA <=> Glutaryl-CoA + Acetyl-CoA (R05586, EC 2.3.1.16). Catalysed by acetyl-CoA acyltransferase: G5V58_09840, G5V58_09910, G5V58_19080, G5V58_19185, G5V58_22635.
Biotin <=> Biotinyl-5'-AMP. ATP + Biotin <=> Diphosphate + Biotinyl-5'-AMP (R01074, EC 6.3.4.15). Catalysed by BirA family transcriptional regulator, biotin operon repressor / biotin---[acetyl-CoA-carboxylase] ligase: G5V58_15985.
Biotinyl-5'-AMP <=> Holo-[carboxylase]. Biotinyl-5'-AMP + Apo-[carboxylase] <=> AMP + Holo-[carboxylase] (R05145, EC 6.3.4.15). Catalysed by BirA family transcriptional regulator, biotin operon repressor / biotin---[acetyl-CoA-carboxylase] ligase: G5V58_15985.
(S)-Ureidoglycine <=> (S)-Ureidoglycolate. (S)-Ureidoglycine + H2O <=> (S)-Ureidoglycolate + Ammonia (R05554, EC 3.5.3.26). Catalysed by (S)-ureidoglycine aminohydrolase: G5V58_13145.
Urea <=> HCO3-. Urea + 2 H2O <=> HCO3- + 2 Ammonia (R13420, EC 3.5.1.5). Catalysed by urease subunit alpha: G5V58_11045; urease subunit gamma/beta: G5V58_11050.
HCO3- <=> CO2. HCO3- + H+ <=> CO2 + H2O (R10092, EC 4.2.1.1). Catalysed by carbonic anhydrase: G5V58_07770.
ADP-glucose <=> alpha-Maltose 1-phosphate. ADP-glucose + D-Glucose 1-phosphate <=> ADP + alpha-Maltose 1-phosphate (R11530, EC 2.4.1.342). Catalysed by alpha-maltose-1-phosphate synthase: glgA (G5V58_01140).
alpha-Maltose 1-phosphate <=> Amylose. alpha-Maltose 1-phosphate + Amylose(n) <=> Orthophosphate + Amylose(n+2) (R09994, EC 2.4.99.16). Catalysed by starch synthase (maltosyl-transferring): G5V58_14265.
Starch <=> alpha-D-Glucose. Starch + H2O <=> D-Glucose + Starch (R01790, EC 3.2.1.3). Catalysed by glucoamylase: G5V58_01045.
Starch <=> Dextrin. Starch <=> Dextrin + Maltose (R02112, EC 3.2.1.1). Catalysed by maltose alpha-D-glucosyltransferase / alpha-amylase: treS (G5V58_14270).
Maltodextrin <=> Maltose. Maltodextrin + H2O <=> Maltose (R11262, EC 3.2.1.1). Catalysed by maltose alpha-D-glucosyltransferase / alpha-amylase: treS.
Maltose <=> D-Glucose. Maltose + H2O <=> 2 D-Glucose (R00028, EC 3.2.1.20). Catalysed by alpha-glucosidase: G5V58_00465.
Maltose <=> alpha,alpha-Trehalose (R01557, EC 5.4.99.16). Catalysed by maltose alpha-D-glucosyltransferase / alpha-amylase: treS.
Maltose <=> D-Glucose. Amylose + n D-Glucose <=> n Maltose (R05196, EC 2.4.1.25). Catalysed by 4-alpha-glucanotransferase: malQ.
Maltose <=> alpha-Maltose 1-phosphate. ATP + Maltose <=> ADP + alpha-Maltose 1-phosphate (R09945, EC 2.7.1.175). Catalysed by maltokinase: G5V58_14275.
4a-Hydroxytetrahydrobiopterin <=> Dihydrobiopterin. 4a-Hydroxytetrahydrobiopterin <=> Dihydrobiopterin + H2O (R04734, EC 4.2.1.96). Catalysed by 4a-hydroxytetrahydrobiopterin dehydratase: G5V58_05300.
Tetrahydrobiopterin <=> 7,8-Dihydrobiopterin. Tetrahydrobiopterin + NADP+ <=> 7,8-Dihydrobiopterin + NADPH + H+ (R11765, EC 1.5.1.3). Catalysed by dihydrofolate reductase: G5V58_13245.
Naringenin <=> Naringenin 7-O-beta-D-glucoside. Naringenin 7-O-beta-D-glucoside + H2O <=> Naringenin + beta-D-Glucose (R13081, EC 3.2.1.21). Catalysed by beta-glucosidase: G5V58_01750, G5V58_05825; beta-glucosidase: G5V58_18485, G5V58_22225.
Tyramine <=> 4-Hydroxyphenylacetaldehyde. Tyramine + H2O + Oxygen <=> 4-Hydroxyphenylacetaldehyde + Ammonia + Hydrogen peroxide (R02382, EC 1.4.3.4). Catalysed by monoamine oxidase: G5V58_18670.
(S)-4-Hydroxymandelonitrile <=> Dhurrin. Dhurrin + H2O <=> (S)-4-Hydroxymandelonitrile + beta-D-Glucose (R10035, EC 3.2.1.21). Catalysed by beta-glucosidase: G5V58_01750, G5V58_05825; beta-glucosidase: G5V58_18485, G5V58_22225.
Sphinganine 1-phosphate <=> Ethanolamine phosphate. Sphinganine 1-phosphate <=> Ethanolamine phosphate + Hexadecanal (R02464, EC 4.1.2.27). Catalysed by sphinganine-1-phosphate aldolase: G5V58_18640.
Reduced FMN <=> FMN. Reduced FMN + NADP+ <=> FMN + NADPH + H+ (R05706, EC 1.5.1.38). Catalysed by FMN reductase: G5V58_01400, G5V58_13750.
L-Ribulose 5-phosphate <=> L-Ribulose. ATP + L-Ribulose <=> ADP + L-Ribulose 5-phosphate (R02439, EC 2.7.1.16). Catalysed by L-ribulokinase: araB.
Formaldehyde <=> Formate. Formaldehyde + NAD+ + H2O <=> Formate + NADH + H+ (R00604, EC 1.2.1.46). Catalysed by glutathione-independent formaldehyde dehydrogenase: G5V58_06090.
D-Galacturonate <=> D-Galactaro-1,5-lactone. D-Galacturonate + NAD+ <=> D-Galactaro-1,5-lactone + NADH + H+ (R10841, EC 1.1.1.203). Catalysed by uronate dehydrogenase: G5V58_16135.
Dopamine <=> 3,4-Dihydroxyphenylacetaldehyde. Dopamine + H2O + Oxygen <=> 3,4-Dihydroxyphenylacetaldehyde + Ammonia + Hydrogen peroxide (R04300, EC 1.4.3.4). Catalysed by monoamine oxidase: G5V58_18670.
3-Methoxytyramine <=> 3-Methoxy-4-hydroxyphenylacetaldehyde. 3-Methoxytyramine + H2O + Oxygen <=> 3-Methoxy-4-hydroxyphenylacetaldehyde + Hydrogen peroxide + Ammonia (R04890, EC 1.4.3.4). Catalysed by monoamine oxidase: G5V58_18670.
5-Oxoproline <=> L-Glutamate. ATP + 5-Oxoproline + 2 H2O <=> ADP + Orthophosphate + L-Glutamate (R00251, EC 3.5.2.9). Catalysed by 5-oxoprolinase (ATP-hydrolysing) subunit A: G5V58_07640.
Propanoate <=> Propanoyl-CoA. ATP + Propanoate + CoA <=> ADP + Orthophosphate + Propanoyl-CoA (R00920, EC 6.2.1.13). Catalysed by acetate---CoA ligase (ADP-forming): G5V58_03220.
Propanoate <=> Propanoyl-CoA. ATP + Propanoate + CoA <=> AMP + Diphosphate + Propanoyl-CoA (R00925, EC 6.2.1.1). Catalysed by acetyl-CoA synthetase: acs.
D-Tagatose 6-phosphate <=> D-Tagatose 1,6-bisphosphate. D-Tagatose 6-phosphate + ATP <=> D-Tagatose 1,6-bisphosphate + ADP (R03236, EC 2.7.1.11). Catalysed by ATP-dependent phosphofructokinase / diphosphate-dependent phosphofructokinase: G5V58_06995.
myo-Inositol 4-phosphate <=> myo-Inositol. myo-Inositol 4-phosphate + H2O <=> myo-Inositol + Orthophosphate (R01186, EC 3.1.3.25). Catalysed by myo-inositol-1(or 4)-monophosphatase: G5V58_08890.
N-Carbamoylputrescine <=> Putrescine. N-Carbamoylputrescine + H2O <=> Putrescine + CO2 + Ammonia (R01152, EC 3.5.1.53). Catalysed by N-carbamoylputrescine amidase: G5V58_17480.
4-Aminobutyraldehyde <=> 4-Aminobutanoate. 4-Aminobutyraldehyde + NADP+ + H2O <=> 4-Aminobutanoate + NADPH + H+ (R01986, EC 1.2.1.3). Catalysed by aldehyde dehydrogenase (NAD+): G5V58_02705, G5V58_09245, G5V58_16190.
4-Aminobutyraldehyde <=> 4-Aminobutanoate. 4-Aminobutyraldehyde + NAD+ + H2O <=> 4-Aminobutanoate + NADH + H+ (R02549, EC 1.2.1.3). Catalysed by aldehyde dehydrogenase (NAD+): G5V58_02705, G5V58_09245, G5V58_16190.
L-Noradrenaline <=> 3,4-Dihydroxymandelaldehyde. L-Noradrenaline + H2O + Oxygen <=> 3,4-Dihydroxymandelaldehyde + Ammonia + Hydrogen peroxide (R02532, EC 1.4.3.4). Catalysed by monoamine oxidase: G5V58_18670.
3,4-Dihydroxymandelaldehyde <=> L-Adrenaline. L-Adrenaline + H2O + Oxygen <=> 3,4-Dihydroxymandelaldehyde + Methylamine + Hydrogen peroxide (R02919, EC 1.4.3.4). Catalysed by monoamine oxidase: G5V58_18670.
L-Metanephrine <=> 3-Methoxy-4-hydroxyphenylglycolaldehyde. L-Metanephrine + H2O + Oxygen <=> 3-Methoxy-4-hydroxyphenylglycolaldehyde + Hydrogen peroxide + Methylamine (R04894, EC 1.4.3.4). Catalysed by monoamine oxidase: G5V58_18670.
L-Normetanephrine <=> 3-Methoxy-4-hydroxyphenylglycolaldehyde. L-Normetanephrine + H2O + Oxygen <=> 3-Methoxy-4-hydroxyphenylglycolaldehyde + Ammonia + Hydrogen peroxide (R04893, EC 1.4.3.4). Catalysed by monoamine oxidase: G5V58_18670.
N-Methylhydantoin <=> N-Carbamoylsarcosine. ATP + N-Methylhydantoin + 2 H2O <=> ADP + Orthophosphate + N-Carbamoylsarcosine (R03187, EC 3.5.2.14). Catalysed by N-methylhydantoinase A: G5V58_15340; N-methylhydantoinase B: G5V58_15330.
L-Glutamate 5-semialdehyde <=> L-Glutamate. L-Glutamate 5-semialdehyde + NAD+ + H2O <=> L-Glutamate + NADH + H+ (R00245, EC 1.2.1.88). Catalysed by 1-pyrroline-5-carboxylate dehydrogenase: pruA.
3'-Phosphoadenylyl sulfate <=> Adenylyl sulfate. 3'-Phosphoadenylyl sulfate + H2O <=> Adenylyl sulfate + Orthophosphate (R00508, EC 3.1.3.7). Catalysed by 3'(2'), 5'-bisphosphate nucleotidase: G5V58_17940.
D-Galactose <=> D-Galactono-1,4-lactone. D-Galactose + NAD+ <=> D-Galactono-1,4-lactone + NADH + H+ (R01094, EC 1.1.1.48). Catalysed by galactose dehydrogenase: G5V58_18475.
D-Galactose <=> D-Galactono-1,4-lactone. D-Galactose + NADP+ <=> D-Galactono-1,4-lactone + NADPH + H+ (R01097, EC 1.1.1.120, 1.1.1.48). Catalysed by galactose dehydrogenase: G5V58_18475.
UDP-L-arabinose <=> UDP-L-arabinofuranose (R09009, EC 5.4.99.9). Catalysed by UDP-galactopyranose mutase: glf.
Arabinan <=> L-Arabinose. Arabinan + H2O <=> Arabinan + L-Arabinose (R01762, EC 3.2.1.55). Catalysed by alpha-L-arabinofuranosidase: G5V58_15360.
Raffinose <=> Sucrose. Raffinose + H2O <=> D-Galactose + Sucrose (R01103, EC 3.2.1.22). Catalysed by alpha-galactosidase: G5V58_20775.
Melibiose <=> D-Glucose. Melibiose + H2O <=> D-Galactose + D-Glucose (R01101, EC 3.2.1.22). Catalysed by alpha-galactosidase: G5V58_20775.
D-Gal alpha 1->6D-Gal alpha 1->6D-Glucose <=> D-Galactose. D-Gal alpha 1->6D-Gal alpha 1->6D-Glucose + H2O <=> D-Galactose + Melibiose (R05549, EC 3.2.1.22). Catalysed by alpha-galactosidase: G5V58_20775.
Raffinose <=> Stachyose. Stachyose + H2O <=> Raffinose + D-Galactose (R03634, EC 3.2.1.22). Catalysed by alpha-galactosidase: G5V58_20775.
sn-Glycerol 3-phosphate <=> Glycerol. sn-Glycerol 3-phosphate + H2O <=> Glycerol + Orthophosphate (R00841, EC 3.1.3.21). Catalysed by glycerol-1-phosphatase: G5V58_12150.
sn-Glycerol 3-phosphate <=> Glycerone phosphate. sn-Glycerol 3-phosphate + NAD+ <=> Glycerone phosphate + NADH + H+ (R00842, EC 1.1.1.94). Catalysed by glycerol-3-phosphate dehydrogenase (NAD(P)+): G5V58_05630.
sn-Glycerol 3-phosphate <=> Glycerone phosphate. sn-Glycerol 3-phosphate + NADP+ <=> Glycerone phosphate + NADPH + H+ (R00844, EC 1.1.1.94). Catalysed by glycerol-3-phosphate dehydrogenase (NAD(P)+): G5V58_05630.
sn-Glycerol 3-phosphate <=> Glycerol. ATP + Glycerol <=> ADP + sn-Glycerol 3-phosphate (R00847, EC 2.7.1.30). Catalysed by glycerol kinase: glpK (G5V58_06985).
sn-Glycerol 3-phosphate <=> Glycerone phosphate. sn-Glycerol 3-phosphate + FAD <=> Glycerone phosphate + FADH2 (R00848, EC 1.1.5.3). Catalysed by glycerol-3-phosphate dehydrogenase: G5V58_02685, G5V58_22255.
Acylglycerone phosphate <=> O-Alkylglycerone phosphate. Acylglycerone phosphate + Long-chain alcohol <=> O-Alkylglycerone phosphate + Long-chain acid anion (R04311, EC 2.5.1.26). Catalysed by alkyldihydroxyacetonephosphate synthase: G5V58_22245.
1,2-Diacyl-sn-glycerol <=> Phosphatidate. ATP + 1,2-Diacyl-sn-glycerol <=> ADP + Phosphatidate (R02240, EC 2.7.1.107). Catalysed by diacylglycerol kinase (ATP): G5V58_20435, G5V58_22240.
1,2-Diacyl-sn-glycerol <=> 3-D-Glucosyl-1,2-diacylglycerol. UDP-glucose + 1,2-Diacyl-sn-glycerol <=> UDP + 3-D-Glucosyl-1,2-diacylglycerol (R02689, EC 2.4.1.315). Catalysed by processive 1,2-diacylglycerol beta-glucosyltransferase: G5V58_13550.
3-D-Glucosyl-1,2-diacylglycerol <=> Diglucosyldiacylglycerol. 3-D-Glucosyl-1,2-diacylglycerol + UDP-glucose <=> Diglucosyldiacylglycerol + UDP (R04377, EC 2.4.1.315). Catalysed by processive 1,2-diacylglycerol beta-glucosyltransferase: G5V58_13550.
N-Acetyl-D-glucosamine 6-phosphate <=> D-Glucosamine 6-phosphate. N-Acetyl-D-glucosamine 6-phosphate + H2O <=> D-Glucosamine 6-phosphate + Acetate (R02059, EC 3.5.1.25). Catalysed by N-acetylglucosamine-6-phosphate deacetylase: nagA (G5V58_11940), nagA (G5V58_23620).
cis-4-Hydroxy-D-proline <=> 1-Pyrroline-4-hydroxy-2-carboxylate. cis-4-Hydroxy-D-proline + Oxygen <=> 1-Pyrroline-4-hydroxy-2-carboxylate + Hydrogen peroxide (R04221, EC 1.4.3.3). Catalysed by D-amino-acid oxidase: G5V58_14495.
Lactosylceramide <=> Globotriaosylceramide. H2O + Globotriaosylceramide <=> D-Galactose + Lactosylceramide (R05961, EC 3.2.1.22). Catalysed by alpha-galactosidase: G5V58_20775.
CDP-diacylglycerol <=> Phosphatidylglycerophosphate. CDP-diacylglycerol + sn-Glycerol 3-phosphate <=> CMP + Phosphatidylglycerophosphate (R01801, EC 2.7.8.5). Catalysed by CDP-diacylglycerol---glycerol-3-phosphate 3-phosphatidyltransferase: pgsA (G5V58_13210).
CDP-diacylglycerol + Phosphatidylglycerol <=> Cardiolipin. Phosphatidylglycerol + CDP-diacylglycerol <=> Cardiolipin + CMP (R02030, EC 2.7.8.41). Catalysed by cardiolipin synthase (CMP-forming): G5V58_11445.
Cardiolipin <=> Phosphatidylglycerol. 2 Phosphatidylglycerol <=> Cardiolipin + Glycerol (R07390, EC 2.7.8.-). Catalysed by cardiolipin synthase A/B: G5V58_09405.
D-Glucose 6-phosphate <=> D-Glucose. ATP + D-Glucose <=> ADP + D-Glucose 6-phosphate (R00299, EC 2.7.1.2). Catalysed by glucokinase: G5V58_06925, G5V58_06930, G5V58_11925, G5V58_23945.
D-Glucose 6-phosphate <=> D-Fructose 6-phosphate (R00771, EC 5.3.1.9). Catalysed by glucose-6-phosphate isomerase: pgi.
D-Glucose 6-phosphate <=> 1D-myo-Inositol 3-phosphate (R07324, EC 5.5.1.4). Catalysed by myo-inositol-1-phosphate synthase: G5V58_22780.
D-Ornithine <=> 5-Amino-2-oxopentanoic acid. D-Ornithine + H2O + Oxygen <=> 5-Amino-2-oxopentanoic acid + Ammonia + Hydrogen peroxide (R02457, EC 1.4.3.3). Catalysed by D-amino-acid oxidase: G5V58_14495.
Glutathione <=> Cys-Gly. Glutathione + H2O <=> Cys-Gly + L-Glutamate (R00494, EC 3.4.19.13). Catalysed by gamma-glutamyltranspeptidase / glutathione hydrolase: ggt (G5V58_00860).
Cys-Gly <=> Glycine + L-Cysteine. Cys-Gly + H2O <=> L-Cysteine + Glycine (R00899, EC 3.4.11.1, 3.4.11.2). Catalysed by leucyl aminopeptidase: G5V58_13280, G5V58_16900; aminopeptidase N: pepN (G5V58_04610), pepN (G5V58_11315), pepN (G5V58_12110), pepN (G5V58_17975).
Glutathione <=> (5-L-Glutamyl)-L-amino acid. Glutathione + L-Amino acid <=> Cys-Gly + (5-L-Glutamyl)-L-amino acid (R01262, EC 2.3.2.2). Catalysed by gamma-glutamyltranspeptidase / glutathione hydrolase: ggt.
R-S-Glutathione <=> R-S-Cysteinylglycine. R-S-Glutathione + H2O <=> R-S-Cysteinylglycine + L-Glutamate (R03916, EC 2.3.2.2). Catalysed by gamma-glutamyltranspeptidase / glutathione hydrolase: ggt.
R-S-Cysteinylglycine <=> S-Substituted L-cysteine. R-S-Cysteinylglycine + H2O <=> S-Substituted L-cysteine + Glycine (R04951, EC 3.4.11.1, 3.4.11.2). Catalysed by leucyl aminopeptidase: G5V58_13280, G5V58_16900; aminopeptidase N: pepN.
Glutathione disulfide <=> Glutathione. Hydrogen peroxide + 2 Glutathione <=> Glutathione disulfide + 2 H2O (R00274, EC 1.11.1.9). Catalysed by glutathione peroxidase: G5V58_23095, G5V58_23390.
L-Fuculose 1-phosphate <=> Glycerone phosphate. L-Fuculose 1-phosphate <=> Glycerone phosphate + (S)-Lactaldehyde (R02262, EC 4.1.2.17). Catalysed by L-fuculose-phosphate aldolase: G5V58_18665.
L-Fucono-1,5-lactone <=> L-Fuconate. L-Fucono-1,5-lactone + H2O <=> L-Fuconate (R10689, EC 3.1.1.120). Catalysed by L-fucono-1,5-lactonase: G5V58_19030.
